Organism: Saccharomyces cerevisiae
Category: Metabolic

Summary
The biosynthesis of cardiolipin (CL) begins in the endoplasmic reticulum. Glycerone phosphate interacts with an NADPH resulting in the release of NADP and glycerol 3-phosphate. Glycerol 3-phosphate reacts with glycerol-3-phosphate O-acyltransferase resulting in the release of 1-acyl-sn-glycerol 3-phosphate (lysophosphatidic acid or LysoPA). The resulting compound reacts with an acyl-CoA via lysophosphatidate acyltransferase, resulting in the release of a phosphatidic acid (PA or 1,2-diacyl-sn-glycerol 3-phosphate). Phosphatidic acid is transported to the mitochondrial outer membrane. Once in, it gets transported into the mitochondrial inner membrane. The phosphatidic acid reacts with cytidine triphosphate through a phosphatidate cytidyltransferase resulting in the release of a CDP-diacylglycerol (CDP-DG). The resulting compound reacts with a glycerol 3-phosphate through a CDP-diacylglycerol-glycerol-3-phosphate 3-phosphatidyltransferase resulting in the release of cytidine monophosphate and phosphatidylglycerophosphate (PGP). PGP reacts with phosphatidylglycerophosphatase GEP4 resulting in the release of phosphatidylglycerol (PG). PG reacts with a CDP-DG through a cardiolipin synthase resulting in the release of CL and cytidine monophosphate. Cardiolipin remodelling begins with the removal of an acyl chain to form 1-monolysocardiolipin (1-MLCL) via the lipase Cld1p. This is followed by the enzyme Taz1p transferring an acyl chain from a phospholipid (e.g. phosphatidylcholine) to reform cardiolipin.

Reactions and transport
1. Hydrogen Ion + Glycerone phosphate + NADPH => NADP + Glycerol 3-phosphate
2. (2E)-Hexadecenoyl-CoA + Glycerol 3-phosphate => Coenzyme A + 1-palmitoylglycerol 3-phosphate; enzyme: Glycerol-3-phosphate O-acyltransferase (GPT2, SCT1)
3. Palmityl-CoA + 1-palmitoylglycerol 3-phosphate => Coenzyme A + PA(10:0/20:1(11Z)); enzyme: oleoyl-CoA: lysophosphatidate acyltransferase (LOA1, ALE1, TGL4, SLC1, TGL5)
4. Transport: PA(10:0/20:1(11Z)) [Mitochondrial Outer Membrane] => PA(10:0/20:1(11Z)) [Inner Membrane]; transporter: Ups1/Mdm35p heterodimer (UPS1, MDM35)
5. Transport: PA(10:0/20:1(11Z)) [Endoplasmic Reticulum] => PA(10:0/20:1(11Z)) [Mitochondrial Outer Membrane]; transporter: ERMES COMPLEX (MMM1, MDM12, MDM10, MDM34)
6. Cytidine triphosphate + PA(10:0/20:1(11Z)) + Hydrogen Ion => CDP-DG(10:0/20:1(11Z)) + Pyrophosphate; enzyme: Phosphatidate cytidylyltransferase (CDS1, TAM41); EC 2.7.7.41
7. CDP-DG(10:0/20:1(11Z)) + Glycerol 3-phosphate => Cytidine monophosphate + PGP(10:0/20:1(11Z)) + Hydrogen Ion; enzyme: CDP-diacylglycerol--glycerol-3-phosphate 3-phosphatidyltransferase (PGS1); EC 2.7.8.5
8. Water + PGP(10:0/20:1(11Z)) => PG(10:0/20:1(11Z)) + Phosphate; enzyme: Phosphatidylglycerophosphatase GEP4, mitochondrial (GEP4); EC 3.1.3.27
9. PG(10:0/20:1(11Z)) + CDP-DG(16:0/16:0) => Cytidine monophosphate + CL(10:0/20:1(11Z)/20:1(13Z)/22:1(11Z)) + Hydrogen Ion; enzyme: Cardiolipin synthase (CMP-forming) (CRD1); EC 2.7.8.41
10. CL(10:0/20:1(11Z)/20:1(13Z)/22:1(11Z)) => CL(10:0/20:1(11Z)/20:1(13Z)/22:1(11Z)) (the change is not specified)
11. CL(10:0/20:1(11Z)/20:1(13Z)/22:1(11Z)) => 1-MLCL(0:0/16:0/16:0/16:0); enzyme: lipase Cldp1 (CENPK1137D_3078)
12. 1-MLCL(0:0/16:0/16:0/16:0) => 2-MLCL(16:0/16:0/16:0/0:0)
13. 2-MLCL(16:0/16:0/16:0/0:0) => 2-MLCL(16:0/16:0/16:0/0:0) (the change is not specified)
14. 2-MLCL(16:0/16:0/16:0/0:0) => CL(10:0/20:1(11Z)/20:1(13Z)/22:1(11Z)); enzyme: transacylase Taz1p (CENPK1137D_1833)

Proteins
Glycerol-3-phosphate O-acyltransferase 2 (GPT2, P36148); Glycerol-3-phosphate O-acyltransferase 1 (SCT1, P32784); acyl-CoA:lyso-phospholipid acyltransferase (ALE1, Q08548); Probable 1-acyl-sn-glycerol-3-phosphate acyltransferase (SLC1, P33333); Lipase 4 (TGL4, P36165); Lysophosphatidic acid:oleoyl-CoA acyltransferase 1 (LOA1, Q06508); Lipase 5 (TGL5, Q12043); CDP-diacylglycerol--glycerol-3-phosphate 3-phosphatidyltransferase (PGS1, P25578); Phosphatidate cytidylyltransferase, mitochondrial (TAM41, P53230); Phosphatidylglycerophosphatase GEP4, mitochondrial (GEP4, P38812); Protein UPS1, mitochondrial (UPS1, Q05776); Mitochondrial distribution and morphology protein 34 (MDM34, P53083); Phosphatidate cytidylyltransferase (CDS1, P38221); Mitochondrial distribution and morphology protein 35 (MDM35, O60200); Maintenance of mitochondrial morphology protein 1 (MMM1, P41800); Mitochondrial distribution and morphology protein 10 (MDM10, P18409); Mitochondrial distribution and morphology protein 12 (MDM12, Q92328); Cardiolipin synthase (CMP-forming) (CRD1, Q07560); lipase Cldp1 (CENPK1137D_3078, N1P9W4); transacylase Taz1p (CENPK1137D_1833, N1NWI7)

Metabolites
(2E)-Hexadecenoyl-CoA; 1-MLCL(0:0/16:0/16:0/16:0); 1-palmitoylglycerol 3-phosphate; 2-MLCL(16:0/16:0/16:0/0:0); CDP-DG(10:0/20:1(11Z)); CDP-DG(16:0/16:0); CL(10:0/20:1(11Z)/20:1(13Z)/22:1(11Z)); Coenzyme A; Cytidine monophosphate; Cytidine triphosphate; Glycerol 3-phosphate; Glycerone phosphate; Hydrogen Ion; NADP; NADPH; PA(10:0/20:1(11Z)); PG(10:0/20:1(11Z)); PGP(10:0/20:1(11Z)); Palmityl-CoA; Phosphate; Pyrophosphate; Water

Pathway: Cardiolipin Biosynthesis CL(10:0/20:1(11Z)/20:1(13Z)/22:1(11Z)) (SMP0005039, PW005837)